Cysteine Metabolism in an organism or community that the file does not name
Subsystem of SRR9206439.asm1 (Gibbons-Lab/2021_microbiome_course_data), a genome-scale metabolic model of an organism or community that the file does not name. It holds 17 reactions and 24 genes.
The model file names no subsystems; reactions are grouped by the subsystem or pathway that their identifiers have in BiGG, VMH, KEGG or MetaCyc, so a group may be only a fragment of its pathway.

- 3-Sulfino-L-alanine + 2-Oxoglutarate + H+ ⇌ 3-Sulfinopyruvate + L-Glutamate in the cytosol. 3-sulfino-alanine transaminase (irreversible) (EC 2.6.1.1), encoded by k141_26_11 or k141_94_123.
- Cys Gly + H2O → L-Cysteine + Glycine in the cytosol. Alanyl aminopeptidase (cys-gly) (EC 3.4.11.1, 3.4.11.2, 3.4.11.23, 3.4.13.-, 3.4.13.18), encoded by k141_108_14 or k141_46_26 or k141_71_98 or (k141_37_61 and k141_97_48).
- L-Cysteine + H2O → Hydrogen sulfide + Ammonium + Pyruvate in the cytosol. Cysteine Desulfhydrase (EC 4.4.1.1, 4.4.1.28, 4.4.1.8), encoded by k141_79_22 or k141_94_139 or k141_94_44.
- O-Acetyl-L-serine + Hydrogen sulfide → Acetate + L-Cysteine + H+ in the cytosol. Cysteine synthase (EC 2.5.1.47, 2.5.1.65), encoded by k141_21_11 or k141_5_7 or k141_79_22.
- L-Cysteine ⇌ L-Alanine + Sulfur in the cytosol. Cysteine desulfurase, encoded by k141_100_5.
- 2-Oxoglutarate + L-Cysteine → L-Glutamate + Mercaptopyruvate in the cytosol. Cysteine transaminase (EC 2.6.1.1, 2.6.1.3), encoded by k141_26_11 or k141_55_14 or k141_94_123.
- O-Acetyl-L-serine + Hydrogen sulfide → Acetate + L-Cysteine + H+ in the cytosol. Cysteine synthase (EC 2.5.1.47, 2.5.1.65), encoded by k141_5_7.
- 3-Sulfino-L-alanine + 2-Oxoglutarate + H+ → 3-Sulfinopyruvate + L-Glutamate in the cytosol. ASPA2, encoded by k141_26_11.
- ATP + GTP + H2O + Sulfate → Adenosine 5'-phosphosulfate + GDP + Phosphate + Diphosphate in the cytosol. Sulfate adenyltransferase (EC 2.7.7.4), encoded by k141_8_16 and k141_8_17.
- Adenosine 5'-phosphosulfate + ATP → ADP + H+ + 3'-Phosphoadenylyl sulfate in the cytosol. Adenylyl-sulfate kinase (EC 2.7.1.25), encoded by k141_8_15 or k141_8_17 or (k141_8_16 and k141_8_17).
- 3'-Phosphoadenylyl sulfate + Reduced thioredoxin → 2 H+ + Adenosine 3',5'-bisphosphate + Sulfite + Oxidized thioredoxin in the cytosol. Phosphoadenylyl-sulfate reductase (thioredoxin) (EC 1.8.4.8), encoded by k141_106_163 or k141_79_129 or k141_82_45.
- H2O + Adenosine 3',5'-bisphosphate → AMP + Phosphate in the cytosol. 3',5'-bisphosphate nucleotidase (EC 3.1.3.7, 3.1.3.97), encoded by k141_8_13.
- 5 H+ + 3 NADPH + Sulfite → 3 H2O + Hydrogen sulfide + 3 NADP+ in the cytosol. Sulfite reductase (NADPH2) (EC 1.8.1.2), encoded by k141_101_3.
- Acetyl-CoA + L-Serine ⇌ O-Acetyl-L-serine + CoA in the cytosol. Serine O-acetyltransferase (EC 2.3.1.30), encoded by k141_54_12.
- O-Acetyl-L-serine + Reduced thioredoxin + Thiosulfate → Acetate + L-Cysteine + H+ + Sulfite + Oxidized thioredoxin in the cytosol. Cysteine synthase  Thiosulfate (EC 2.5.1.47, 2.5.1.49, 4.2.99.8), encoded by k141_5_7 or k141_79_22.
- O-Acetyl-L-serine + Thiosulfate → Acetate + S-Sulfo-L-cysteine in the cytosol. O-acetyl-L-serine sulfhydrylase (EC 2.5.1.47), encoded by k141_5_7 or k141_61_29.
- 2 Reduced glutathione + S-Sulfo-L-cysteine → L-Cysteine + Oxidized glutathione + H+ + Sulfite in the cytosol. S-sulfo-L-cysteine sulfite lyase, no gene assigned.

Genes: k141_26_11, k141_94_123, k141_8_15, k141_8_17, k141_8_16, k141_5_7, k141_79_22, k141_108_14, k141_46_26, k141_71_98, k141_37_61, k141_97_48, k141_8_13, k141_94_139, k141_94_44, k141_100_5, k141_21_11, k141_55_14, k141_106_163, k141_79_129, k141_82_45, k141_54_12, k141_61_29, k141_101_3